biolog_gapfilled (CRISPR-CARB/Rhodobacter_sphaeroides_GEMs): Reactions with no subsystem (part 4 of 5)
Organism: Cereibacter sphaeroides
935 reactions and 742 genes.

531. D glucose 6 phosphate NADP 1 oxidoreductase (RXN0557_c), EC 1.1.1.49
   D glucose 6 phosphate c + NADP_c <=> 6 phospho D glucono 1 5 lactone c + H_c + NADPH_c  (cytosol)
   Genes: RSP_2734

532. 6 Phospho D glucono 1 5 lactone lactonohydrolase (RXN0558_c), EC 3.1.1.31
   6 phospho D glucono 1 5 lactone c + H2O_c => 6 Phospho D gluconate c + H_c  (cytosol)
   Genes: RSP_2735

533. 6 Phospho D gluconate hydro lyase2 dehydro 3 deoxy 6 phospho D gluconate forming (RXN1094_c), EC 4.2.1.12
   6 Phospho D gluconate c => 2 Keto 3 deoxy 6 phosphogluconate c + H2O_c  (cytosol)
   Genes: RSP_3074 or RSP_0176

534. 3R 3 Hydroxydecanoyl acyl carrier protein hydro lyase (RXN0280_c), EC 2.3.1.86
   R 3 Hydroxydecanoyl acyl carrier protein c <=> 2E Decenoyl acp c + H2O_c  (cytosol)
   Genes: RSP_2172 and RSP_3178

535. 3R 3 Hydroxybutanoyl acyl carrier protein hydro lyase (RXN0281_c), EC 4.2.1.58
   R 3 Hydroxybutanoyl acyl carrier protein c <=> But 2 enoyl acyl carrier protein c + H2O_c  (cytosol)
   Genes: RSP_2172 and RSP_3178

536. 3R 3 Hydroxybutanoyl acyl carrier protein hydro lyase (RXN0282_c), EC 2.3.1.86
   D 3 Hydroxyhexanoyl acp c <=> 2E Hexenoyl acp c + H2O_c  (cytosol)
   Genes: RSP_2172 and RSP_3178

537. 3R 3 Hydroxybutanoyl acyl carrier protein hydro lyase (RXN0283_c), EC 2.3.1.86
   R 3 Hydroxyoctanoyl acyl carrier protein c <=> 2E Octenoyl acp c + H2O_c  (cytosol)
   Genes: RSP_2172 and RSP_3178

538. 3R 3 Hydroxybutanoyl acyl carrier protein hydro lyase (RXN0285_c), EC 2.3.1.86
   D 3 Hydroxydodecanoyl acp c <=> 2E Dodecenoyl acp c + H2O_c  (cytosol)
   Genes: RSP_2172 and RSP_3178

539. 3R 3 Hydroxypalmitoyl acyl carrier protein hydro lyase (RXN0287_c), EC 2.3.1.86
   R 3 hydroxypalmitoyl acyl carrierprotein c <=> H2O_c + 2E Hexadecenoyl acp c  (cytosol)
   Genes: RSP_2172 and RSP_3178

540. S 3 Hydroxyhexadecanoyl CoA hydro lyase (RXN0301_c), EC 4.2.1.74
   S 3 Hydroxyhexadecanoyl CoA c <=> H2O_c + 2E Hexadecenoyl CoA c  (cytosol)
   Genes: RSP_2196

541. S 3 Hydroxytetradecanoyl CoA hydro lyase (RXN0302_c), EC 4.2.1.74
   S 3 Hydroxytetradecanoyl CoA c <=> H2O_c + 2E Tetradecenoyl CoA c  (cytosol)
   Genes: RSP_2196

542. S 3 Hydroxydodecanoyl CoA hydro lyase (RXN0303_c), EC 4.2.1.74
   S 3 Hydroxydodecanoyl CoA c <=> H2O_c + 2E Dodecenoyl CoA c  (cytosol)
   Genes: RSP_2196

543. S Hydroxyoctanoyl CoA hydro lyase (RXN0305_c), EC 4.2.1.74
   S Hydroxyoctanoyl CoA c <=> H2O_c + 2E Octenoyl CoA c  (cytosol)
   Genes: RSP_2196

544. S Hydroxyhexanoyl CoA hydro lyase (RXN0306_c), EC 4.2.1.74
   S Hydroxyhexanoyl CoA c <=> H2O_c + 2E Hexenoyl CoA c  (cytosol)
   Genes: RSP_2196

545. S 3 Hydroxyisobutyryl CoA hydro lyase (RXN0309_c), EC 4.2.1.17
   Methacrylyl CoA c + H2O_c <=> S 3 Hydroxyisobutyryl CoA c  (cytosol)
   Genes: RSP_2196

546. S 3 Hydroxyisobutyryl CoA hydrolase (RXN1404_c), EC 3.1.2.4
   H2O_c + S 3 Hydroxyisobutyryl CoA c => 3 Hydroxyisobutyrate c + CoA_c + 2 H_c  (cytosol)
   Genes: RSP_0155

547. 3 Hydroxy 2 methylpropanoate NAD oxidoreductase (RXN1059_c), EC 1.1.1.35
   3 Hydroxyisobutyrate c + NAD_c <=> 3 Oxo 2 methylpropanoate c + H_c + NADH_c  (cytosol)
   Genes: RSP_0154 or RSP_3171 or RSP_2846 or RSP_2196

548. D gluconate NADP 2 oxidoreductase (RXN0570_c), EC 1.1.1.215
   GLCN_c + NADP_c <=> 2 Keto D gluconic acid c + H_c + NADPH_c  (cytosol)
   Genes: RSP_3366

549. UDP N acetylmuramate NADP oxidoreductase (RXN0574_c), EC 1.1.1.158
   NAD_c + UDP MurNAc c <=> H_c + NADH_c + UDP N acetylglucosamine enolpyruvate c  (cytosol)
   Genes: RSP_2110

550. UDP N acetyl D glucosamine undecaprenyl diphospho N acetylmuramoyl (RXN0584_c), EC 2.4.1.227
   UDP N acetylglucosamine c + Undecaprenyl diphospho N acetylmuramoyl L alanyl D glutamyl meso 2 6 diaminopimeloyl D alanyl D alanine c <=> H_c + Undecaprenyl diphospho N acetylmuramoyl N acetylglucosamine L ala D glu meso 2 6 diaminopimeloyl D ala D ala c + UDP_c  (cytosol)
   Genes: RSP_2107

551. UDP N acetyl D glucosamine N acetyl alpha D muramyloyl L Ala gamma D Glu L Lys D Ala D Ala diphosphoundecaprenol 4 beta N acetylglucosaminlytransferase (RXN0585_c), EC 2.4.1.227
   2 H_c + MurAcoyl L Ala D gamma Glu L Lys D Ala D Ala diphospho undecaprenol c + UDP N acetylglucosamine c <=> Undecaprenyl diphospho N acetylmuramoyl N acetylglucosamine L alanyl gamma D glutamyl L lysyl D alanyl D alanine c + UDP_c  (cytosol)
   Genes: RSP_2107

552. 2 Deoxyuridine 5 diphosphate oxidized thioredoxin 2 oxidoreductase (RXN0777_c), EC 1.17.4.1
   dUDP_c + H2O_c + Oxidized thioredoxin <=> Reduced thioredoxin + UDP_c  (cytosol)
   Genes: RSP_2495 or RSP_3547

553. 2 deoxyribonucleoside diphosphate thioredoxin disulfide 2 oxidoreductase (RXN0750_c), EC 1.17.4.1
   GDP_c + Reduced thioredoxin <=> dGDP_c + H2O_c + Oxidized thioredoxin  (cytosol)
   Genes: RSP_2495 or RSP_3547

554. GDP mannose 4 6 hydro lyase (RXN0347_c), EC 4.2.1.47
   GDP mannose c <=> GDP 4 dehydro D rhamnose c + H2O_c  (cytosol)
   Genes: RSP_4109

555. Phosphatidylglycerophosphate_phosphohydrolase (RXN0373_c), EC 3.1.3.27
   H2O_c + Phosphatidylglycerophosphate_c => Phosphatidylglycerol_c + Phosphate_c  (cytosol)
   Genes: RSP_2834

556. CDP diacylglycerol phosphatidylglycerol 3 phosphatidyltransferase (RXN1352_c), EC 2.7.8.-
   CDP diacylglycerol c + H_c + Phosphatidylglycerol_c <=> Cardiolipin_c + CMP_c  (cytosol)
   Genes: RSP_0473 or RSP_0113

557. ATP polyphosphate phosphotransferase (RXN0522_c), EC 2.7.4.1
   ATP_c + Phosphate_c => ADP_c + PPi_c  (cytosol)
   Genes: RSP_0781

558. chlorophyllide a phytyl diphosphate phytyltransferase (RXN0625_c)
   CPD0048 + Phytyl_diphosphate <=> Bacterio chlorophyll b c + PPi_c  (cytosol)
   Genes: RSP_0279

559. Heme O synthase (RXN0634_c)
   Farnesyldiphosphate_c + H2O_c + Heme_c <=> Heme O + PPi_c  (cytosol)
   Genes: RSP_1827

560. Heme A synthase (RXN0636_c)
   Heme O + O2_c <=> H2O_c + Heme A C49H55FeN4O6  (cytosol)
   Genes: RSP_3831

561. Phosphatidylethanolamine_phosphatidohydrolase (RXN0378_c), EC 3.1.4.4
   H2O_c + Phosphatidylethanolamine_c => 1 2 diacyl sn glycerol 3 phosphate c + Aminoethanol_c + H_c  (cytosol)
   Genes: RSP_0113

562. RXN1826_c
   1 2 diacyl sn glycerol 3 phosphate c + H2O_c <=> 1 2 Diacyl sn glycerol c + Phosphate_c  (cytosol)
   Genes: unknown gene

563. ATP 1 2 diacylglycerol 3 phosphotransferase (RXN0376_c), EC 2.7.1.107
   1 2 Diacyl sn glycerol c + ATP_c => 1 2 diacyl sn glycerol 3 phosphate c + ADP_c + H_c  (cytosol)
   Genes: RSP_3087

564. 1 2 Carboxyphenylamino 1 deoxy D ribulose 5 phosphate (RXN0603_c), EC 4.1.1.48
   1 2 carboxyphenylamino 1 deoxyribulose 5 phosphate c + H_c => Indoleglycerol phosphate c + CO2_c + H2O_c  (cytosol)
   Genes: RSP_6214

565. L serine hydro lyase adding 1 C indol 3 ylglycerol 3 phosphate (RXN0605_c), EC 4.2.1.20
   Indoleglycerol phosphate c + L Serine c <=> Glyceraldehyde3 phosphate c + H2O_c + L Tryptophan c  (cytosol)
   Genes: RSP_3585

566. 1S 2R 1 C indol 3 ylglycerol 3 phosphate D glyceraldehyde 3 phosphate lyase (RXN0606_c), EC 4.2.1.20
   Indoleglycerol phosphate c <=> Glyceraldehyde3 phosphate c + indol_c  (cytosol)
   Genes: (RSP_0831 and RSP_1513) or (RSP_0831 and RSP_3585)

567. 1 Deoxy D xylulose 5 phosphate pyruvate lyase carboxylating (RXN0872_c), EC 2.2.1.7
   Glyceraldehyde3 phosphate c + H_c + Pyruvate_c => CO2_c + 1 deoxy D xylulose5 phosphate c  (cytosol)
   Genes: RSP_0254 or RSP_1134

568. Nicotinate nucleotide pyrophosphate phosphoribosyltransferase carboxylating (RXN1314_c), EC 2.4.2.19
   CO2_c + Nicotinate ribonucleotide c + PPi_c <=> 2 H_c + PRPP_c + Quinolinate_c  (cytosol)
   Genes: RSP_3873

569. L arogenate hydro lyase decarboxylating L phenylalanine forming (RXN0607_c), EC 4.2.1.91
   Pretyrosine_c + H_c => CO2_c + H2O_c + L Phenylalanine c  (cytosol)
   Genes: RSP_0706

570. O phospho L homoserine phosphate lyase adding (RXN0388_c), EC 4.2.99.2
   H2O_c + O Phospho L homoserine c => Phosphate_c + L Threonine c  (cytosol)
   Genes: RSP_1831

571. Phosphoenolpyruvate UDP N acetyl D glucosamine (RXN0573_c), EC 2.5.1.7
   Phosphoenolpyruvate_c + UDP N acetylglucosamine c <=> Phosphate_c + UDP N acetylglucosamine enolpyruvate c  (cytosol)
   Genes: RSP_0633

572. Phosphoenolpyruvate 3 phosphoshikimate (RXN0598_c), EC 2.5.1.19
   Phosphoenolpyruvate_c + 3 phosphoshikimate c <=> 5 O 1 Carboxyvinyl 3 phosphoshikimate c + Phosphate_c  (cytosol)
   Genes: RSP_3592

573. 5 O 1 Carboxyvinyl 3 phosphoshikimate phosphate lyase (RXN0599_c), EC 4.2.3.5
   5 O 1 Carboxyvinyl 3 phosphoshikimate c => Chorismate_c + Phosphate_c  (cytosol)
   Genes: RSP_1389

574. chorismate_pyruvatemutase (RXN0590_c), EC 5.4.99.5
   Chorismate_c <=> Prephenate_c  (cytosol)
   Genes: RSP_0662 or RSP_1049

575. Prephenate NAD oxidoreductasedecarboxylating (RXN0512_c), EC 1.3.1.52
   NAD_c + Prephenate_c => p hydroxyphenylpyruvate c + CO2_c + NADH_c  (cytosol)
   Genes: RSP_6215

576. xanthine NAD oxidoreductase (RXN0697_c), EC 1.1.1.204
   H2O_c + NAD_c + XAN_c <=> H_c + NADH_c + Urate_c  (cytosol)
   Genes: (RSP_3204 and RSP_3206 and RSP_3205) or (RSP_3554 and RSP_3555)

577. prephenate hydro lyase decarboxylating phenylpyruvate forming (RXN0608_c), EC 4.2.1.91
   H_c + Prephenate_c => CO2_c + H2O_c + Phenylpyruvate_c  (cytosol)
   Genes: RSP_0706

578. O Phospho 4 hydroxy L threonine phospho lyase (RXN0389_c), EC 4.2.3.1
   H2O_c + 4 Phosphonooxy threonine c => 4 Hydroxy L threonine c + Phosphate_c  (cytosol)
   Genes: RSP_1831

579. Xanthosine orthophosphate ribosyltransferase (RXN0725_c), EC 2.4.2.1
   Phosphate_c + Xanthosine_c <=> Ribose 1 phosphate c + XAN_c  (cytosol)
   Genes: RSP_2207

580. D Ribose 1 5 phosphomutase (RXN0566_c), EC 5.4.2.7
   Ribose 1 phosphate c <=> ribose 5 phosphate c  (cytosol)
   Genes: RSP_1596 or RSP_2883

581. ATP D ribose 5 phosphate diphosphotransferase (RXN0699_c), EC 2.7.6.1
   ATP_c + ribose 5 phosphate c => AMP_c + H_c + PRPP_c  (cytosol)
   Genes: RSP_2301

582. succinyl CoA glycine C succinyltransferase decarboxylating (RXN0621_c), EC 2.3.1.37
   Glycine_c + H_c + Succinyl CoA c => 5 Aminolevulinate c + CO2_c + CoA_c  (cytosol)
   Genes: RSP_2984

583. 5 aminolevulinate hydro lyase adding 5 aminolevulinate and (RXN0629_c), EC 4.2.1.24
   2 5 Aminolevulinate c <=> 2 H2O_c + H_c + Porphobilinogen_c  (cytosol)
   Genes: RSP_2848

584. O phospho L serine phosphohydrolase (RXN0394_c), EC 3.1.3.3
   H2O_c + phosphoserine_c => Phosphate_c + L Serine c  (cytosol)
   Genes: RSP_1350

585. ATP pyruvate phosphate phosphotransferase (RXN0827_c), EC 2.7.9.1
   ATP_c + Phosphate_c + Pyruvate_c => AMP_c + H_c + Phosphoenolpyruvate_c + PPi_c  (cytosol)
   Genes: RSP_1859

586. Coproporphyrinogen oxygen oxidoreductasedecarboxylating (RXN0630_c), EC 1.3.3.3
   CoproporphyrinogenIII_c + 2 H_c + O2_c => 2 CO2_c + 2 H2O_c + ProtoporphyrinogenIX_c  (cytosol)
   Genes: RSP_0682

587. sarcosine oxygen oxidoreductase demethylating (RXN0406_c), EC 1.5.3.1
   H2O_c + O2_c + Sarcosine_c => Formaldehyde_c + Glycine_c + H2O2_c  (cytosol)
   Genes: (RSP_2689 and RSP_2688 and RSP_2690 and RSP_2686) or (RSP_2689 and RSP_2688 and RSP_2690 and RSP_0638)

588. S hydroxymethylglutathione synthase (RXN0473_c), EC 4.4.1.22
   Formaldehyde_c + GSH_c => S Hydroxymethylglutathione c  (cytosol)
   Genes: RSP_2575

589. alcohol acceptor oxidoreductase (RXN1398_c), EC 1.1.1.244
   Methanol_c + NAD_c <=> Formaldehyde_c + H_c + NADH_c  (cytosol)
   Genes: RSP_2578

590. protoheme ferro lyase protoporphyrin forming (RXN0632_c), EC 4.99.1.1
   Fe2_c + Protoporphyrin_c <=> 2 H_c + Heme_c  (cytosol)
   Genes: RSP_1197

591. precorrin 6Y NADP oxidoreductase (RXN0645_c), EC 1.3.1.54
   NADP_c + Precorrin 6B c <=> 3 H_c + NADPH_c + Precorrin 6A c  (cytosol)
   Genes: RSP_2825

592. Precorrin 8X 11 12 methylmutase (RXN0647_c), EC 5.4.1.2
   H_c + Precorrin 8 c <=> Hydrogenobyrinate_c  (cytosol)
   Genes: RSP_6217

593. cobIyrinic acid a c diamide FMN oxidoreductase (RXN0659_c), EC 1.16.8.1
   2 CobIIyrinate diamide c + FMNH2_c <=> 2 CobIyrinate diamide c + FMN_c + H_c  (cytosol)
   Genes: RSP_3218

594. ATP cobIyrinic acid a c diamide Cobeta adenosyltransferase (RXN0651_c), EC 2.5.1.17
   ATP_c + CobIyrinate diamide c <=> Adenosyl cobyrinate diamide c + Triphosphate_c  (cytosol)
   Genes: RSP_2831

595. Triphosphate_phosphohydrolase (RXN1759_c), EC 3.6.1.1
   H2O_c + Triphosphate_c => H_c + Phosphate_c + PPi_c  (cytosol)
   Genes: RSP_2771 or RSP_0782

596. geranylgeranyl_reductase (RXN0667_c)
   Geranylgeranyl diphosphate c + 3 H_c + 3 NADPH_c => Phytyl_diphosphate + 3 NADP_c  (cytosol)
   Genes: RSP_0277

597. NADPH oxidized thioredoxin oxidoreductase (RXN0768_c), EC 1.8.1.9
   H_c + NADPH_c + Oxidized thioredoxin <=> NADP_c + Reduced thioredoxin  (cytosol)
   Genes: RSP_1576

598. S Malate NADP oxidoreductaseoxaloacetate decarboxylating (RXN0826_c), EC 4.1.1.3
   L Malate c + NADP_c => CO2_c + NADPH_c + Pyruvate_c  (cytosol)
   Genes: RSP_1217 or RSP_1593

599. 5 amino 6 5 phosphoribitylaminouracil NADP 1 oxidoreductase (RXN0832_c), EC 1.1.1.193
   5 Amino 6 5 phosphoribitylaminouracil c + NADP_c <=> 5 Amino 6 5 phosphoribosylaminouracil c + H_c + NADPH_c  (cytosol)
   Genes: RSP_0393

600. 2 Oxo 4 methyl 3 carboxypentanoate decarboxylation (RXN0676_c)
   2 isopropyl 3 oxosuccinate c + H_c => 4MOP_c + CO2_c  (cytosol)
   Genes: unknown gene

601. L Leucine 2 oxoglutarate aminotransferase (RXN1042_c), EC 2.6.1.6
   2 Oxoglutarate c + L Leucine c <=> 4MOP_c + L Glutamate c  (cytosol)
   Genes: RSP_1140

602. 4 methyl 2 oxopentanoate dihydrolipoyllysine residue 2 methylpropanoyltransferase lipoyllysine 2 oxidoreductase decarboxylating acceptor 2 methylpropanoylating (RXN1053_c), EC 1.2.4.4
   4MOP_c + H_c + Lipoamide_c => S 3 Methylbutanoyl dihydrolipoamide E c + CO2_c  (cytosol)
   Genes: RSP_1294

603. 2 methylpropanoyl CoA enzyme N6 dihydrolipoyllysine S 2 methylpropanoyltransferase (RXN1057_c), EC 2.3.1.168
   Dihydrolipoamide_c + Isovaleryl CoA c <=> S 3 Methylbutanoyl dihydrolipoamide E c + CoA_c + H_c  (cytosol)
   Genes: unknown gene

604. 2 oxoadipate dehydrogenase complex (RXN0861_c), EC 2.3.1.61
   2 Oxoadipate c + CoA_c + NAD_c => CO2_c + Glutaryl CoA c + NADH_c  (cytosol)
   Genes: RSP_0965

605. Glutaryl CoA dihydrolipoamide S succinyltransferase (RXN0863_c), EC 2.3.1.61
   Dihydrolipoamide_c + Glutaryl CoA c + H_c <=> S Glutaryldihydrolipoamide E c + CoA_c  (cytosol)
   Genes: RSP_0964

606. succinyl CoA enzyme N6 dihydrolipoyllysine S succinyltransferase (RXN0862_c), EC 2.3.1.61
   Dihydrolipoamide_c + H_c + Succinyl CoA c <=> CoA_c + S Succinyldihydrolipoamide c  (cytosol)
   Genes: RSP_0964

607. Long chain carboxylate CoA ligase AMP forming (RXN1323_c)
   ATP_c + CoA_c + Palmitate_c => Acyl CoA c + AMP_c + PPi_c  (cytosol)
   Genes: RSP_1041

608. Orotidine 5 phosphate diphosphate (RXN0790_c), EC 2.4.2.10
   Orotidylic acid c + PPi_c <=> Orotate_c + PRPP_c  (cytosol)
   Genes: RSP_1929

609. S dihydroorotate NAD oxidoreductase (RXN1444_c), EC 1.3.3.2
   S Dihydroorotate c + NAD_c <=> H_c + NADH_c + Orotate_c  (cytosol)
   Genes: RSP_0957

610. Guanine_aminohydrolase (RXN0747_c), EC 3.5.4.3
   Guanine_c + H2O_c + H_c => NH3_c + XAN_c  (cytosol)
   Genes: RSP_1896

611. Xanthosine_ribohydrolase (RXN0732_c), EC 3.2.2.8
   H2O_c + Xanthosine_c <=> D Ribose c + XAN_c  (cytosol)
   Genes: RSP_2914

612. Guanosine_ribohydrolase (RXN0730_c), EC 3.2.2.8
   Guanosine_c + H2O_c <=> Guanine_c + D Ribose c  (cytosol)
   Genes: RSP_2914

613. Cytidine_ribohydrolase (RXN1313_c), EC 3.2.2.8
   Cytidine + H2O_c <=> Cytosine_c + D Ribose c  (cytosol)
   Genes: RSP_2914

614. XMP diphosphate 5 phospho alpha D ribosyltransferase (RXN0745_c), EC 2.4.2.22
   PRPP_c + XAN_c => PPi_c + XMP_c  (cytosol)
   Genes: RSP_2342 or RSP_2786

615. ATP FMN adenylyltransferase (RXN0836_c), EC 2.7.7.2
   ATP_c + FMN_c + H_c <=> FAD_c + PPi_c  (cytosol)
   Genes: RSP_2304

616. methylpropanoyl CoA acceptor 2 3 oxidoreductase (RXN0259_c), EC 1.3.99.12
   FAD_c + Isobutyryl CoA c <=> Methacrylyl CoA c + FADH2_c  (cytosol)
   Genes: RSP_0156 or RSP_1679

617. choline acceptor 1 oxidoreductase (RXN0403_c), EC 1.1.99.1
   Choline_c + FAD_c <=> Betaine aldehyde c + FADH2_c  (cytosol)
   Genes: RSP_2184

618. Electron transferring flavoprotein ubiquinone oxidoreductase (RXN1079_c)
   FADH2_c + Q_c <=> FAD_c + QH2_c  (cytosol)
   Genes: RSP_1777

619. CustomReaction (RXN0498_c)
   D Phenylalanine c + FAD_c + H2O_c => FADH2_c + NH3_c + Phenylpyruvate_c  (cytosol)
   Genes: RSP_2316 or RSP_3113

620. protoporphyrinogen IX oxygen oxidoreductase (RXN1445_c)
   FAD_c + ProtoporphyrinogenIX_c <=> FADH2_c + 4 H_c + Protoporphyrin_c  (cytosol)
   Genes: RSP_1508

621. Adenosine_aminohydrolase (RXN0756_c), EC 3.5.4.4
   Adenosine_c + H2O_c + H_c => Inosine_c + NH3_c  (cytosol)
   Genes: RSP_1597

622. Deoxyadenosine_aminohydrolase (RXN0757_c), EC 3.5.4.4
   Deoxyadenosine_c + H2O_c + H_c => Deoxyinosine_c + NH3_c  (cytosol)
   Genes: RSP_1597

623. 2 3 Cyclic AMP 3 nucleotidohydrolase (RXN0760_c), EC 3.1.4.16
   2 3 Cyclic AMP c + H2O_c <=> 3 AMP c + H_c  (cytosol)
   Genes: RSP_0709

624. adenosine 3 phosphate phosphohydrolase (RXN0720_c), EC 3.1.3.6
   3 AMP c + H2O_c => Adenosine_c + Phosphate_c  (cytosol)
   Genes: RSP_2545

625. 1 4 alpha D Glucan orthophosphate alpha D glucosyltransferase (RXN0849_c)
   Glycogen_c + Phosphate_c => Glucose 1 phosphate c  (cytosol)
   Genes: RSP_2887

626. alpha D Glucose 1 phosphate 1 6 phosphomutase (RXN0038_c), EC 5.4.2.2
   Glucose 1 phosphate c <=> D glucose 6 phosphate c  (cytosol)
   Genes: RSP_2883

627. UDP glucose D glucose 6 phosphate 1 alpha D glucosyltransferase (RXN0844_c), EC 2.4.1.15
   D glucose 6 phosphate c + UDP glucose c <=> H_c + Trehalose 6 phosphate c + UDP_c  (cytosol)
   Genes: RSP_0948

628. 2 3 Cyclic GMP 3 nucleotidohydrolase (RXN0761_c), EC 3.1.4.16
   2 3 Cyclic GMP c + H2O_c <=> Gp_c + H_c  (cytosol)
   Genes: RSP_0709

629. Guanosine 3 phosphate phosphohydrolase (RXN0721_c), EC 3.1.3.6
   Gp_c + H2O_c => Guanosine_c + Phosphate_c  (cytosol)
   Genes: RSP_2545

630. acetyl phosphate sulfite S acetyltransferase acyl phosphate hydrolysing 2 oxoethyl forming (RXN0870_c), EC 2.3.3.15
   Sulfoacetaldehyde_c + Phosphate_c => Acetylphosphate_c + H_c + Sulfite_c  (cytosol)
   Genes: RSP_4011

631. S ureidoglycolate amidohydrolase decarboxylating (RXN0767_c), EC 3.5.3.19
   H2O_c + 2 H_c + Ureidoglycolate_c => CO2_c + Glyoxylate_c + 2 NH3_c  (cytosol)
   Genes: RSP_1552

632. 3 oxalomalate glyoxylate lyase oxaloacetate forming (RXN1775_c), EC 4.1.3.13
   3 Oxalomalate c <=> Glyoxylate_c + Oxaloacetate_c  (cytosol)
   Genes: unknown gene

633. L arogenate 2 oxoglutarate aminotransferase (RXN0609_c), EC 2.6.1.78
   Pretyrosine_c + Oxaloacetate_c <=> L Aspartate c + Prephenate_c  (cytosol)
   Genes: RSP_0886

634. L Aspartate tRNAAsp ligase AMP forming (RXN0057_c), EC 6.1.1.12
   L Aspartate c + ATP_c + tRNAAsp_c => AMP_c + L Aspartyl tRNAAsp c + PPi_c  (cytosol)
   Genes: RSP_0815 and (RSP_4316 or RSP_4317)

635. dTTP alpha D glucose 1 phosphate thymidylyltransferase (RXN0854_c), EC 2.7.7.33
   TTP_c + Glucose 1 phosphate c + H_c <=> dTDPglucose_c + PPi_c  (cytosol)
   Genes: RSP_3848

636. dTDPglucose 4 6 hydro lyase (RXN0855_c), EC 4.2.1.46
   dTDPglucose_c => dTDP 4 oxo 6 deoxy D glucose c + H2O_c  (cytosol)
   Genes: RSP_3844 or RSP_0514 or RSP_0160

637. dTDP 4 dehydro 6 deoxy D glucose 3 5 epimerase (RXN0856_c), EC 5.1.3.13
   dTDP 4 oxo 6 deoxy D glucose c <=> dTDP 4 oxo L rhamnose c  (cytosol)
   Genes: RSP_0024 or RSP_3843

638. dTDP 6 deoxy L mannose NADP 4 oxidoreductase (RXN0857_c), EC 1.1.1.133
   dTDP rhamnose c + NADP_c <=> dTDP 4 oxo L rhamnose c + H_c + NADPH_c  (cytosol)
   Genes: RSP_3845

639. orotidine 5 phosphate carboxy lyase UMP forming (RXN0791_c), EC 4.1.1.23
   H_c + Orotidylic acid c => CO2_c + UMP_c  (cytosol)
   Genes: RSP_1404

640. UDPMurAcoyl L Ala D gamma Glu L Lys D Ala D Ala undecaprenyl (RXN0582_c), EC 2.7.8.13
   UDPMurAcoyl L Ala D gamma Glu L Lys D Ala D Ala c + Undecaprenylphosphate_c <=> MurAcoyl L Ala D gamma Glu L Lys D Ala D Ala diphospho undecaprenol c + UMP_c  (cytosol)
   Genes: RSP_2101

641. Uridine 5 monophosphate phosphohydrolase (RXN0783_c), EC 3.1.3.5
   H2O_c + UMP_c => Phosphate_c + Uridine_c  (cytosol)
   Genes: RSP_0955 or RSP_2545

642. Polyphosphate_phosphohydrolase (RXN1815_c)
   Polyphosphate + H2O_c <=> Phosphate_c  (cytosol)
   Genes: RSP_2771 or RSP_0782

643. 3 Phospho 5 adenylyl sulfate 3 phosphohydrolase (RXN1818_c), EC 3.1.3.7
   H2O_c + 3 phosphoadenylylsulfate c <=> APS_c + Phosphate_c  (cytosol)
   Genes: RSP_1161

644. ATP sulfate adenylyltransferase (RXN1817_c), EC 2.7.7.4
   ATP_c + H_c + Sulfate_c <=> APS_c + PPi_c  (cytosol)
   Genes: RSP_1575

645. CTP 2 C Methyl D erythritol 4 phosphate cytidylyltransferase (RXN0874_c), EC 2.7.7.60
   2 C methyl D erythritol4 phosphate c + CTP_c + H_c <=> 4 cytidine5 diphospho 2 C methyl D erythritol c + PPi_c  (cytosol)
   Genes: RSP_2835

646. CTP diphosphate lyase cyclizing 3 5 cyclic CMP forming (RXN1762_c), EC 4.6.1.6
   3 5 Cyclic CMP c + PPi_c => CTP_c  (cytosol)
   Genes: unknown gene

647. CTP_aminohydrolase (RXN0796_c), EC 3.5.4.13
   CTP_c + H2O_c + H_c => NH3_c + UTP_c  (cytosol)
   Genes: RSP_2609

648. Uridine triphosphate pyrophosphohydrolase (RXN0775_c), EC 3.6.1.19
   H2O_c + UTP_c => H_c + PPi_c + UMP_c  (cytosol)
   Genes: RSP_2912

649. dCTP_aminohydrolase (RXN0797_c), EC 3.5.4.13
   dCTP_c + H2O_c + H_c => dUTP_c + NH3_c  (cytosol)
   Genes: RSP_2609

650. dUTP_nucleotidohydrolase (RXN0776_c), EC 3.6.1.23
   dUTP_c + H2O_c => dUMP_c + H_c + PPi_c  (cytosol)
   Genes: RSP_2912 or RSP_0598

651. 5 10 Methylenetetrahydrofolate dUMP C methyltransferase (RXN0805_c), EC 2.1.1.45
   dUMP_c + 5 10 Methylenetetrahydrofolate c => Dihydrofolate_c + dTMP_c  (cytosol)
   Genes: RSP_0390

652. 2 Deoxycytidine 5 monophosphate phosphohydrolase (RXN0785_c), EC 3.1.3.5
   dTMP_c + H2O_c => Phosphate_c + Thymidine_c  (cytosol)
   Genes: RSP_0955 or RSP_2545

653. 5 6 Dihydrouracil amidohydrolase (RXN0799_c), EC 3.5.2.2
   Hydrouracil_c + H2O_c <=> 3 Ureidopropanoate c + H_c  (cytosol)
   Genes: RSP_0183 or RSP_3462

654. 5 6 Dihydrothymine amidohydrolase (RXN0800_c), EC 3.5.2.2
   Dihydrothymine_c + H2O_c <=> 3 Ureidoisobutyrate c + H_c  (cytosol)
   Genes: RSP_0183 or RSP_3462

655. 5 Methylcytosine aminohydrolase (RXN0802_c), EC 3.5.4.1
   5 Methylcytosine c + H2O_c + H_c => NH3_c + Thymine_c  (cytosol)
   Genes: RSP_0341

656. Deoxycytidine_aminohydrolase (RXN0807_c), EC 3.5.4.5
   Deoxycytidine_c + H2O_c + H_c => Deoxyuridine_c + NH3_c  (cytosol)
   Genes: RSP_1594 or RSP_2267

657. Dihydrolipoamide NAD oxidoreductase (RXN0815_c), EC 1.8.1.4
   Dihydrolipoamide_c + NAD_c <=> H_c + Lipoamide_c + NADH_c  (cytosol)
   Genes: RSP_2968 or RSP_0962

658. S Lactate ferricytochrome c 2 oxidoreductase (RXN0821_c)
   FMN_c + H_c + L Lactate c <=> FMNH2_c + Pyruvate_c  (cytosol)
   Genes: RSP_0829

659. NADPH FMN oxidoreductase (RXN1080_c), EC 1.5.1.29
   FMNH2_c + NADP_c <=> FMN_c + 2 H_c + NADPH_c  (cytosol)
   Genes: RSP_3069

660. Lactate NAD oxidoreductase (RXN0822_c), EC 1.1.1.28
   D Lactate c + NAD_c <=> H_c + NADH_c + Pyruvate_c  (cytosol)
   Genes: RSP_0407

661. Nicotinate nucleotide dimethylbenzimidazole (RXN0837_c), EC 2.4.2.21
   Dimethylbenzimidazole_c + Nicotinate ribonucleotide c <=> alpha Ribazole 5 phosphate c + H_c + Niacin_c  (cytosol)
   Genes: RSP_2428

662. alpha ribazole 5 phosphate phosphatase (RXN0660_c), EC 3.1.3.73
   alpha Ribazole 5 phosphate c + H2O_c => Phosphate_c + alpha Ribazole c  (cytosol)
   Genes: RSP_0789

663. 3 Carboxy 1 hydroxypropyl ThPP lipoamde (RXN0859_c), EC 1.2.4.2
   3 Carboxy 1 hydroxypropyl ThPP c + 2 H_c + Lipoamide_c => S Succinyldihydrolipoamide c + TPP_c  (cytosol)
   Genes: RSP_0965

664. 2 Oxoglutarate Thiamin diphosphate 2 oxidoreductasedecarboxylating (RXN0858_c), EC 1.2.4.2
   2 Oxoglutarate c + TPP_c => 3 Carboxy 1 hydroxypropyl ThPP c + CO2_c  (cytosol)
   Genes: RSP_0965

665. 2 Oxoadipate lipoamde 2 oxidoreductasedecarboxylating and acceptor succinylating (RXN0860_c), EC 1.2.4.2
   2 Oxoadipate c + 2 H_c + Lipoamide_c => S Glutaryldihydrolipoamide E c + CO2_c  (cytosol)
   Genes: RSP_0965

666. adenosine 3 5 bisphosphate sulfite oxidized thioredoxin (RXN0865_c), EC 1.8.4.8
   3 phosphoadenylylsulfate c + Reduced thioredoxin <=> 2 H_c + Adenosine 3 5 bisphosphate c + Sulfite_c + Oxidized thioredoxin  (cytosol)
   Genes: RSP_1941

667. 1 Deoxy D xylulose 5 phosphate isomeroreductase (RXN0873_c), EC 1.1.1.267
   2 C methyl D erythritol4 phosphate c + NADP_c <=> 1 deoxy D xylulose5 phosphate c + H_c + NADPH_c  (cytosol)
   Genes: RSP_2709

668. 1 deoxy D xylulose 5 phosphate 3 amino 2 oxopropyl phosphate 3 amino 2 oxopropyltransferase phosphate hydrolysing cyclizing (RXN1070_c), EC 2.6.99.2
   3 Amino 2 oxopropyl phosphate c + 1 deoxy D xylulose5 phosphate c => 2 H2O_c + H_c + Pyridoxine phosphate c + Phosphate_c  (cytosol)
   Genes: RSP_1672

669. 2 phospho D glycerate hydro lyase phosphoenolpyruvate forming (RXN0420_c), EC 4.2.1.11
   2 Phospho D glycerate c <=> H2O_c + Phosphoenolpyruvate_c  (cytosol)
   Genes: RSP_2491

670. Phosphoribosyl ATP pyrophosphohydrolase (RXN0433_c), EC 3.6.1.31
   H2O_c + Phosphoribosyl ATP c => H_c + PPi_c + Phosphoribosyl AMP c  (cytosol)
   Genes: RSP_2241

671. isopentenyl diphosphate NADP oxidoreductase (RXN0878_c), EC 1.17.1.2
   1 Hydroxy 2 methyl 2 butenyl 4 diphosphate c + H_c + NADPH_c => H2O_c + Isopentenyldiphosphate_c + NADP_c  (cytosol)
   Genes: RSP_1666

672. 1 5 phospho D ribosyl AMP 1 6 hydrolase (RXN0434_c), EC 3.5.4.19
   H2O_c + Phosphoribosyl AMP c <=> phosphoribosylformiminoaicar phosphate c  (cytosol)
   Genes: RSP_2627

673. N 5 Phospho D ribosylformimino 5 amino 1 (RXN0435_c), EC 5.3.1.16
   phosphoribosylformiminoaicar phosphate c <=> phosphoribulosylformimino AICAR phosphate c  (cytosol)
   Genes: RSP_2243

674. 4 5 Dihydro 4 oxo 5 imidazolepropanoate hydro lyase (RXN0443_c), EC 4.2.1.49
   4 Imidazolone 5 propanoate c <=> H2O_c + Urocanate_c  (cytosol)
   Genes: RSP_2936

675. 4 imidazolone 5 propanoate amidohydrolase (RXN0444_c), EC 3.5.2.7
   4 Imidazolone 5 propanoate c + H2O_c => N Formimino L glutamate c  (cytosol)
   Genes: RSP_2934

676. 2 Dehydro 3 deoxy D octonate 8 phosphate (RXN0457_c), EC 2.5.1.55
   D Arabinose5 phosphate c + H2O_c + Phosphoenolpyruvate_c => 3 Deoxy D manno octulosonate8 phosphate c + Phosphate_c  (cytosol)
   Genes: RSP_3849

677. 3 Deoxy D manno octulosonate 8 phosphate 8 phosphohydrolase (RXN0462_c), EC 3.1.3.45
   H2O_c + 3 Deoxy D manno octulosonate8 phosphate c => KDO_c + Phosphate_c  (cytosol)
   Genes: unknown gene

678. N Succinyl LL 2 6 diaminoheptanedioate amidohydrolase (RXN0467_c), EC 3.5.1.18
   H2O_c + N Succinyl L 2 6 diaminopimelate c <=> LL 2 6 Diaminopimelate c + Succinate_c  (cytosol)
   Genes: RSP_1128

679. LL 2 6 Diaminoheptanedioate 2 epimerase (RXN0468_c), EC 5.1.1.7
   LL 2 6 Diaminopimelate c <=> meso 2 6 Diaminopimelate c  (cytosol)
   Genes: RSP_0936

680. Nicotinamide ribonucleotide phosphohydrolase (RXN0480_c), EC 3.1.3.5
   H2O_c + Nicotinamide ribonucleotide c => Phosphate_c + N Ribosylnicotinamide c  (cytosol)
   Genes: RSP_2545

681. Nicotinate D ribonucleotide phosphohydrolase (RXN0481_c), EC 3.1.3.5
   H2O_c + Nicotinate ribonucleotide c => Nicotinate D ribonucleoside c + Phosphate_c  (cytosol)
   Genes: RSP_2545

682. Nicotinamide_amidohydrolase (RXN0485_c), EC 3.5.1.19
   H2O_c + Nicotinamide_c => Niacin_c + NH3_c  (cytosol)
   Genes: RSP_1368

683. NAD_phosphohydrolase (RXN0490_c), EC 3.6.1.22
   H2O_c + NAD_c => AMP_c + 2 H_c + Nicotinamide ribonucleotide c  (cytosol)
   Genes: RSP_0708

684. dimethyallyl diphosphate NADP oxidoreductase (RXN0879_c), EC 1.17.1.2
   DMAPP_c + H2O_c + NADP_c <=> 1 Hydroxy 2 methyl 2 butenyl 4 diphosphate c + H_c + NADPH_c  (cytosol)
   Genes: RSP_1666

685. Farnesyl diphosphate Isopentenyl diphosphate farnesyl transferase (RXN0881_c), EC 2.5.1.-
   Farnesyldiphosphate_c + H_c + Isopentenyldiphosphate_c => PPi_c + trans trans cis Geranylgeranyl diphosphate c  (cytosol)
   Genes: RSP_2707

686. CTP alpha D glucose 1 phosphate cytidylyltransferase (RXN1813_c), EC 2.7.7.33
   CTP_c + Glucose 1 phosphate c + H_c <=> CDP glucose c + PPi_c  (cytosol)
   Genes: RSP_1538

687. di trans poly cis Decaprenyl diphosphate isopentenyl diphosphate undecaprenylcistransferase (RXN0882_c), EC 2.5.1.31
   7 Isopentenyldiphosphate_c + trans trans cis Geranylgeranyl diphosphate c => H_c + 7 PPi_c + Bactoprenyl diphosphate c  (cytosol)
   Genes: RSP_2707

688. rxn03394 (RXN1020_c)
   2 Octaprenylphenol c + H_c + NADPH_c + O2_c => 2 Octaprenyl 6 hydroxyphenol c + H2O_c + NADP_c  (cytosol)
   Genes: RSP_1337

689. 2 octaprenyl 6 hydroxyphenol methylase (RXN1023_c), EC 2.1.1.64
   2 Octaprenyl 6 hydroxyphenol c + S Adenosyl L methionine c <=> 2 Octaprenyl 6 methoxyphenol c + S Adenosyl homocysteine c  (cytosol)
   Genes: RSP_1175

690. rxn03396 (RXN1024_c), EC 1.14.13.-
   2 Octaprenyl 6 methoxyphenol c + NADPH_c + O2_c => 2 Octaprenyl 6 methoxy 1 4 benzoquinone c + H2O_c + H_c + NADP_c  (cytosol)
   Genes: RSP_1869 and RSP_1492

691. RXN1025_c, EC 2.1.1.-
   2 Octaprenyl 6 methoxy 1 4 benzoquinone c + S Adenosyl L methionine c <=> 2 Octaprenyl 3 methyl 6 methoxy 1 4 benzoquinone c + S Adenosyl homocysteine c  (cytosol)
   Genes: RSP_1338

692. 2 Octaprenyl 3 methyl 6 methoxy 1 4 benzoquinone NADPH2 oxygen (RXN1026_c), EC 1.14.13.-
   2 Octaprenyl 3 methyl 6 methoxy 1 4 benzoquinone c + H_c + NADPH_c + O2_c => 2 Octaprenyl 3 methyl 5 hydroxy 6 methoxy 1 4 benzoquinone c + H2O_c + NADP_c  (cytosol)
   Genes: RSP_1869 and RSP_1492

693. 3 demethylubiquinone 9 3 o methyltransferase (RXN1028_c), EC 2.1.1.64
   2 Octaprenyl 3 methyl 5 hydroxy 6 methoxy 1 4 benzoquinone c + S Adenosyl L methionine c <=> S Adenosyl homocysteine c + Q_c  (cytosol)
   Genes: RSP_1175

694. NADPH Ubiquinol oxidoreductase (RXN1081_c)
   H_c + NADPH_c + Q_c => NADP_c + QH2_c  (cytosol)
   Genes: RSP_3381

695. 2 3 Dihydroxy 3 methylbutanoate NADP oxidoreductase isomerizing (RXN1036_c), EC 1.1.1.86
   ALCTT_c + H_c + NADPH_c <=> 2 3 Dihydroxy isovalerate c + NADP_c  (cytosol)
   Genes: RSP_1865

696. 2 3 Dihydroxy 3 methylbutanoate hydro lyase (RXN1040_c), EC 4.2.1.9
   2 3 Dihydroxy isovalerate c => 3 Methyl 2 oxobutanoate c + H2O_c  (cytosol)
   Genes: RSP_3074

697. Formamide_amidohydrolase (RXN0497_c), EC 3.5.1.49
   Formamide_c + H2O_c => Formate_c + NH3_c  (cytosol)
   Genes: RSP_3508

698. formamidopyrimidine nucleoside triphosphate amidohydrolase (RXN1339_c), EC 3.5.4.16
   Formamidopyrimidine_nucleoside_triphosphate + H2O_c <=> 2 5 Diaminopyrimidine nucleoside triphosphate c + Formate_c + H_c  (cytosol)
   Genes: RSP_1852

699. 2 5 Diaminopyrimidine nucleoside triphosphate mutase (RXN1340_c), EC 6.-.-.-
   2 5 Diaminopyrimidine nucleoside triphosphate c <=> 2 5 Diamino 6 5 triphosphoryl 3 4 trihydroxy 2 oxopentyl amino 4 oxopyrimidine c  (cytosol)
   Genes: RSP_1852

700. 2 Amino 4 hydroxy 6 erythro 1 2 3 trihydroxypropyl dihydropteridine triphosphate hydrolase (RXN1341_c)
   Dihydroneopterin_c + H2O_c <=> 2 5 Diamino 6 5 triphosphoryl 3 4 trihydroxy 2 oxopentyl amino 4 oxopyrimidine c  (cytosol)
   Genes: RSP_1852

701. 3 octaprenyl 4 hydroxybenzoate carboxy lyase (RXN1022_c), EC 4.1.1.-
   3 Octaprenyl 4 hydroxybenzoate c + H_c => 2 Octaprenylphenol c + CO2_c  (cytosol)
   Genes: RSP_0467 or RSP_0468

702. 3 Isopropylmalate NAD oxidoreductase (RXN1045_c), EC 1.1.1.85
   3 Isopropylmalate c + NAD_c <=> 2 isopropyl 3 oxosuccinate c + H_c + NADH_c  (cytosol)
   Genes: RSP_0859

703. CustomReaction (RXN1072_c)
   Crotonyl CoA c + H_c + NADPH_c <=> Butyryl CoA c + NADP_c  (cytosol)
   Genes: RSP_0960

704. 5 6 Dihydrouracil NADP oxidoreductase (RXN1076_c), EC 1.3.1.2
   Hydrouracil_c + NADP_c <=> H_c + NADPH_c + Uracil_c  (cytosol)
   Genes: RSP_0187 or RSP_0189

705. S lactaldehyde NAD oxidoreductase (RXN1073_c), EC 1.2.1.21
   H2O_c + L Lactaldehyde c + NAD_c <=> 2 H_c + L Lactate c + NADH_c  (cytosol)
   Genes: RSP_2372

706. pyruvaldehyde NAD oxidoreductase (RXN1074_c), EC 1.2.1.22
   H2O_c + 2 Oxopropanal c + NAD_c <=> 2 H_c + NADH_c + Pyruvate_c  (cytosol)
   Genes: RSP_2372

707. N carbamyl L glutamate amidohydrolase (RXN1087_c)
   N Carbamyl L glutamate c + H2O_c + H_c => CO2_c + L Glutamate c + NH3_c  (cytosol)
   Genes: RSP_0184

708. L Isoleucine 2 oxoglutarate aminotransferase (RXN1041_c), EC 2.6.1.42
   2 Oxoglutarate c + L Isoleucine c <=> 3MOP_c + L Glutamate c  (cytosol)
   Genes: RSP_1140

709. 2 3 Dihydroxy 3 methylpentanoate hydro lyase (RXN1047_c), EC 4.2.1.9
   2 3 Dihydroxy 3 methylvalerate c <=> 3MOP_c + H2O_c  (cytosol)
   Genes: RSP_3074 or RSP_0176

710. Acetamide_amidohydrolase (RXN0504_c), EC 3.5.1.4
   Acetamide_c + H2O_c => Acetate_c + NH3_c  (cytosol)
   Genes: RSP_3526 or RSP_3253

711. CustomReaction (RXN0506_c)
   2 ATP_c + Reducedferredoxin_c + 2 H2O_c => 2 ADP_c + Oxidizedferredoxin_c + H2_c + 2 Phosphate_c  (cytosol)
   Genes: RSP_0539 and RSP_0540 and RSP_0541

712. CustomReaction (RXN0507_c)
   16 ATP_c + Reducedferredoxin_c + 16 H2O_c => 16 ADP_c + Oxidizedferredoxin_c + H2_c + 14 H_c + 16 Phosphate_c  (cytosol)
   Genes: RSP_0539 and RSP_0540 and RSP_0541

713. L Arginine carboxy lyase (RXN1252_c), EC 4.1.1.19
   L Arginine c + H_c => Agmatine_c + CO2_c  (cytosol)
   Genes: unknown gene

714. precorrin 3A NADH oxygen oxidoreductase 20 hydroxylating (RXN1317_c), EC 1.14.13.83
   H_c + NADH_c + O2_c + Precorrin 3A c <=> H2O_c + NAD_c + Precorrin 3B c  (cytosol)
   Genes: unknown gene

715. undecaprenyl diphosphate phosphohydrolase (RXN0581_c), EC 3.6.1.27
   H2O_c + Bactoprenyl diphosphate c => H_c + Phosphate_c + Undecaprenylphosphate_c  (cytosol)
   Genes: RSP_1150 or RSP_0119 or RSP_2161

716. Neurosporene hydrogen donor oxygen oxidoreductase (RXN1319_c)
   Neurosporene + NAD_c <=> Lycopene + H_c + NADH_c  (cytosol)
   Genes: RSP_0271

717. D erythrose 4 phosphate NAD oxidoreductase (RXN1320_c), EC 1.2.1.72
   D Erythrose4 phosphate c + H2O_c + NAD_c <=> 4 Phosphoerythronate c + 2 H_c + NADH_c  (cytosol)
   Genes: RSP_2959

718. 4 phospho D erythronate NAD 2 oxidoreductase (RXN1321_c), EC 1.1.1.290
   4 Phosphoerythronate c + NAD_c <=> H_c + NADH_c + 2 Oxo 3 hydroxy 4 phosphobutanoate c  (cytosol)
   Genes: unknown gene

719. GTP 8 9 hydrolase (RXN1338_c), EC 3.5.4.16
   GTP_c + H2O_c + H_c <=> Formamidopyrimidine_nucleoside_triphosphate  (cytosol)
   Genes: RSP_1852

720. GTP amine hydrolysis (RXN1357_c)
   GTP_c + H2O_c + H_c => NH3_c + XTP_c  (cytosol)
   Genes: unknown gene

721. XTP_pyrophosphohydrolase (RXN0743_c), EC 3.6.1.19
   H2O_c + XTP_c => H_c + PPi_c + XMP_c  (cytosol)
   Genes: RSP_2912

722. UDP 6 sulfo 6 deoxyglucose sulfohydrolase (RXN1405_c), EC 3.13.1.1
   H_c + Sulfite_c + UDP glucose c <=> UDP 6 sulfoquinovose c + H2O_c  (cytosol)
   Genes: RSP_2569

723. UDP sulfoquinovose diacylglycerol alpha D sulfoquinovosyltransferase (RXN1406_c)
   1 2 Diacyl sn glycerol c + UDP 6 sulfoquinovose c <=> SQDG + 2 H_c + UDP_c  (cytosol)
   Genes: RSP_2567 and RSP_2568

724. glutarate semialdehyde NAD oxidoreductase (RXN1714_c), EC 1.2.1.20
   5 Oxopentanoate c + H2O_c + NAD_c <=> Glutarate_c + 2 H_c + NADH_c  (cytosol)
   Genes: RSP_1012